AGORA2 Treponema denticola ATCC 35404: Beta-alanine metabolism
Organism: Treponema denticola ATCC 35404
3 reactions and 1 gene.

- 4-Aminobutanal + H2O + NAD+ -> 4-Aminobutanoate + 2 H+ + NADH in the cytosol. Aminobutyraldehyde Dehydrogenase (EC 1.2.1.-, 1.2.1.19, 1.2.1.3), encoded by HMPREF9721_RS05895.
- 4-Aminobutanal + H2O + NADP+ <-> 4-Aminobutanoate + 2 H+ + NADPH in the cytosol. 4-Aminobutyraldehyde:nad[c]+ oxidoreductase (EC 1.2.1.3), encoded by HMPREF9721_RS05895.
- beta-Aminopropion aldehyde + H2O + NAD+ -> beta-alanine + 2 H+ + NADH in the cytosol. Beta-Aminopropion Aldehyde:NAD+ Oxidoreductase, encoded by HMPREF9721_RS05895.